AGORA2 Helicobacter pylori Shi112: Arginine and proline metabolism
Organism: Helicobacter pylori Shi112
24 reactions and 32 genes.
Reactions are grouped by the subsystem they have in other AGORA2 strains.

- 1-Pyrroline-4-hydroxy-2-carboxylate + H2O + H+ <=> 2,5-Dioxopentanoate + Ammonium in the cytoplasm. 1-Pyrroline-4-hydroxy-2-carboxylate aminohydrolase (decyclizing) (EC 3.5.4.22), encoded by HPSH112_RS07510.
- 5-Deoxyadenosine + H2O => 5-deoxyribose + Adenine in the cytoplasm. 5-deoxyadenosine nuclosidase, no gene assigned.
- N(2)-acetyl-L-ornithine + Carbamoyl phosphate => N-Acetyl-L-citrulline + phosphate in the cytoplasm. N-acetylornithine carbamoyltransferase (EC 2.1.3.9), encoded by HPSH112_RS02020 or WP_001239882.1.
- S-Adenosyl-L-methionine + H+ => S-Adenosylmethioninamine + CO2 in the cytoplasm. Adenosylmethionine Decarboxylase (EC 4.1.1.50), no gene assigned.
- 4-Guanidinobutanamide + H2O => 4-Guanidinobutanoate + Ammonium in the cytoplasm. amidase (EC 3.5.1.4), encoded by HPSH112_RS01720.
- 4-Aminobutanoate + L-arginine <=> 4-Guanidinobutanoate + Ornithine in the cytoplasm. L-Arginine:glycine amidinotransferase, encoded by HPSH112_RS07465 or WP_001155051.1.
- 2-Oxoglutarate + Ornithine => L-Glutamate 5-semialdehyde + L-glutamate in the cytoplasm. ornithine transaminase (EC 2.6.1.13), no gene assigned.
- H2O + 2-Phenylacetamide => Ammonium + phenylacetate in the cytoplasm. amidase (EC 3.5.1.4), encoded by HPSH112_RS01720.
- Acetamide + H2O => Acetate + Ammonium in the cytoplasm. amidase (EC 3.5.1.4), encoded by HPSH112_RS01720.
- Acrylamide + H2O => acrylate + Ammonium in the cytoplasm. amidase (EC 3.5.1.4), encoded by HPSH112_RS01720.
- L-arginine + H+ => agmatinium(2+) + CO2 in the cytoplasm. arginine decarboxylase (EC 4.1.1.19), encoded by WP_001158612.1 or HPSH112_RS05030.
- agmatinium(2+) + H2O => N-Carbamoylputrescine + Ammonium in the cytoplasm. Agmantine deiminase (EC 3.5.3.12), encoded by HPSH112_RS00255 or WP_000827214.1.
- creatinine + H2O + H+ <=> N-Methylhydantoin + Ammonium in the cytoplasm. Creatinine iminohydrolase, encoded by HPSH112_RS02935 or ribA or HPSH112_RS02925.
- 2-Oxoglutarate + erythro-4-hydroxy-L-glutamate(1-) => 4-hydroxy-2-oxoglutarate(2-) + L-glutamate in the cytoplasm. L-Erythro-4-Hydroxyglutamate:2-Oxoglutarate Aminotransferase (EC 2.6.1.1), encoded by HPSH112_RS03570 or WP_001147053.1.
- 4-hydroxy-2-oxoglutarate(2-) <=> glyoxylate + Pyruvate in the cytoplasm. 2-dehydro-3-deoxy-phosphogluconate aldolase (EC 4.1.2.14), encoded by (HPSH112_RS05365 and HPSH112_RS05365) or HPSH112_RS05365.
- gamma-glutamyl-gamma-butyraldehyde + H2O + NADP+ <=> gamma-glutamyl-gamma aminobutyric acid + 2 H+ + NADPH in the cytoplasm. gamma-glutamyl-gamma aminobutyric acid dehydrogenase (EC 1.2.1.-), encoded by WP_000860923.1 or HPSH112_RS05835.
- gamma-glutamyl-gamma-butyraldehyde + H2O + NAD+ <=> gamma-glutamyl-gamma aminobutyric acid + 2 H+ + NADH in the cytoplasm. Gamma-glutamyl-gamma aminobutyric acid dehydrogenase, NAD (EC 1.2.1.-), encoded by HPSH112_RS05835 or WP_000860923.1.
- ATP + Reduced glutathione + Spermidine => ADP + Glutathionylspermidine + H+ + phosphate in the cytoplasm. Glutathionylspermidine synthetase (EC 6.3.1.8), encoded by WP_001197176.1.
- 5-Methylthioadenosine + H2O => 5-Methylthio-D-ribose + Adenine in the cytoplasm. methylthioadenosine nucleosidase (EC 3.2.2.16), no gene assigned.
- NADP+ + L-proline <=> 1-Pyrroline-5-carboxylate + 2 H+ + NADPH in the cytoplasm. L-ProlineNADP+ 5-oxidoreductase (EC 1.5.1.2), encoded by WP_000404477.1 or HPSH112_RS05680.
- NAD+ + L-proline => 1-Pyrroline-5-carboxylate + 2 H+ + NADH in the cytoplasm. L-ProlineNAD+ 5-Oxidoreductase (EC 1.5.1.2, 1.5.99.8), encoded by WP_000404477.1 or HPSH112_RS05680.
- FAD + L-proline => 1-Pyrroline-5-carboxylate + FADH2 + H+ in the cytoplasm. Proline Dehydrogenase (EC 1.5.-.-, 1.5.99.8), encoded by HPSH112_RS00275.
- trans-4-hydroxy-L-proline + FAD <=> L-1-Pyrroline-3-hydroxy-5-carboxylate + FADH2 + H+ in the cytoplasm. Proline dehydrogenase (trans-4-Hydroxy-L-proline) (EC 1.5.99.8), encoded by HPSH112_RS00275.
- H2O + 2 H+ + Urea => CO2 + 2 Ammonium in the cytoplasm. urease (EC 3.5.1.5), encoded by (HPSH112_RS00365 and HPSH112_RS00365 and HPSH112_RS00360) or ((HPSH112_RS00340 or ureG) and (HPSH112_RS00345 or WP_000843196.1) and HPSH112_RS00335 and (HPSH112_RS00350 or WP_000583051.1)) or HPSH112_RS03155.

Genes: HPSH112_RS07510, HPSH112_RS02020, WP_001239882.1, HPSH112_RS00255, WP_000827214.1, HPSH112_RS01720, HPSH112_RS07465, WP_001155051.1, WP_001158612.1, HPSH112_RS05030, HPSH112_RS02935, ribA, HPSH112_RS02925, HPSH112_RS05365, HPSH112_RS03570, WP_001147053.1, WP_000860923.1, HPSH112_RS05835, WP_001197176.1, WP_000404477.1, HPSH112_RS05680, HPSH112_RS00275, HPSH112_RS00365, HPSH112_RS00360, HPSH112_RS00340, ureG, HPSH112_RS00345, WP_000843196.1, HPSH112_RS00335, HPSH112_RS00350, WP_000583051.1, HPSH112_RS03155